Vitamins and Cofactor Biosynthesis in an organism or community that the file does not name
Subsystem of SRR9206388.asm1 (Gibbons-Lab/2021_microbiome_course_data), a genome-scale metabolic model of an organism or community that the file does not name. It holds 7 reactions and 6 genes.
The model file names no subsystems; reactions are grouped by the subsystem or pathway that their identifiers have in BiGG, VMH, KEGG or MetaCyc, so a group may be only a fragment of its pathway.

- Adenosyl-cobyric acid + 1-Aminopropan-2-ol + ATP → Adenosyl cobinamide + ADP + H+ + Phosphate in the cytosol. Adenosylcobinamide-phosphate synthase (EC 6.3.1.10), encoded by k141_109_198 or (k141_109_198 and k141_516_64).
- Adenosyl-cobyric acid + D-1-Aminopropan-2-ol O-phosphate + ATP → Adenosyl cobinamide phosphate + ADP + H+ + Phosphate in the cytosol. Adenosylcobinamide-phosphate synthase (EC 6.3.1.10), encoded by k141_109_194 or k141_109_198 or (k141_109_198 and k141_516_64).
- 4-Amino-5-hydroxymethyl-2-methylpyrimidine + CTP → 4-Amino-2-methyl-5-phosphomethylpyrimidine + CDP + H+ in the cytosol. Hydroxymethylpyrimidine kinase (CTP), encoded by k141_109_53.
- 4-Amino-5-hydroxymethyl-2-methylpyrimidine + UTP → 4-Amino-2-methyl-5-phosphomethylpyrimidine + H+ + UDP in the cytosol. Hydroxymethylpyrimidine kinase (UTP), encoded by k141_109_53.
- 4-Amino-5-hydroxymethyl-2-methylpyrimidine + GTP → 4-Amino-2-methyl-5-phosphomethylpyrimidine + GDP + H+ in the cytosol. Hydroxymethylpyrimidine kinase (GTP), encoded by k141_109_53.
- Flavin adenine dinucleotide reduced + H+ + 5,10-Methylenetetrahydrofolate → 5-Methyltetrahydrofolate + Flavin adenine dinucleotide oxidized in the cytosol. 5,10-methylenetetrahydrofolate reductase (FADH2) (EC 1.7.99.5), encoded by k141_432_151.
- D-4'-Phosphopantothenate + CTP + L-Cysteine → N-((R)-4-Phosphopantothenoyl)-L-cysteine + CDP + H+ + Phosphate in the cytosol. Phosphopantothenate-cysteine ligase (EC 6.3.2.5), encoded by k141_544_114.